Alanine, aspartate and glutamate metabolism in Limosilactobacillus reuteri
Subsystem of Lactobacillus reuteri strain 103b (Tjmoutinho/Lactobacillus), a genome-scale metabolic model of Limosilactobacillus reuteri. It holds 9 reactions and 9 genes.
The model file names no subsystems; reactions are grouped by the subsystem or pathway that their identifiers have in BiGG, VMH, KEGG or MetaCyc, so a group may be only a fragment of its pathway.

1. Succinate-semialdehyde:NADP+ oxidoreductase, EC 1.2.1.16, 1.2.1.79
   H2O + NADP + 4-Oxobutanoate -> NADPH + Succinate + 2 H+  (cytosol)
   Genes: 1598_._347_._peg_._662

2. L-Aspartate:ammonia ligase (AMP-forming), EC 6.3.1.1, 6.3.5.4
   ATP + NH3 + L-Aspartate -> PPi + AMP + 2 H+ + L-Asparagine  (cytosol)
   Genes: 1598_._347_._peg_._43

3. Succinate-semialdehyde:NAD+ oxidoreductase, EC 1.2.1.16, 1.2.1.24
   H2O + NAD + 4-Oxobutanoate -> NADH + Succinate + 2 H+  (cytosol)
   Genes: 1598_._347_._peg_._662

4. Carbon-dioxide:ammonia ligase (ADP-forming,carbamate-phosphorylating), EC 6.3.4.16, 6.3.4.16-
   H2O + 2 ATP + CO2 + NH3 <-> 2 ADP + Phosphate + 3 H+ + Carbamoylphosphate  (cytosol)
   Genes: 1598_._347_._peg_._1985

5. L-Aspartate:2-oxoglutarate aminotransferase, EC 2.6.1.1
   2-Oxoglutarate + L-Aspartate <-> L-Glutamate + Oxaloacetate  (cytosol)
   Genes: 1598_._347_._peg_._1610 or 1598_._347_._peg_._841

6. L-Glutamate:ammonia ligase (ADP-forming), EC 6.3.1.2
   ATP + NH3 + L-Glutamate -> ADP + Phosphate + L-Glutamine + H+  (cytosol)
   Genes: 1598_._347_._peg_._986

7. L-Glutamine amidohydrolase, EC 3.5.1.2, 3.5.1.38, 6.3.5.4
   H2O + L-Glutamine -> NH3 + L-Glutamate  (cytosol)
   Genes: 1598_._347_._peg_._782

8. L-Citrulline:L-aspartate ligase (AMP-forming), EC 6.3.4.5
   ATP + L-Aspartate + Citrulline <-> PPi + AMP + 2 H+ + L-Argininosuccinate  (cytosol)
   Genes: 1598_._347_._peg_._737

9. 2-(Nomega-L-arginino)succinate arginine-lyase (fumarate-forming), EC 4.3.2.1
   L-Argininosuccinate <-> L-Arginine + Fumarate  (cytosol)
   Genes: 1598_._347_._peg_._736

Genes: 1598_._347_._peg_._662, 1598_._347_._peg_._736, 1598_._347_._peg_._43, 1598_._347_._peg_._986, 1598_._347_._peg_._1985, 1598_._347_._peg_._782, 1598_._347_._peg_._1610, 1598_._347_._peg_._841, 1598_._347_._peg_._737